One subsystem of BiGGr 562_13958, a genome-scale metabolic model of Escherichia coli (genome 562.13958): 49 reactions and 94 genes.
The model file names no subsystems; reactions are grouped by the subsystem or pathway that their identifiers have in BiGG, VMH, KEGG or MetaCyc, so a group may be only a fragment of its pathway.

1. glycerol-3-phosphate dehydrogenase (ubiquinone-8)
   sn-glycerol 3-phosphate(2-) + ubiquinone-8 → glycerone phosphate(2-) + ubiquinol-8  (cytosol)
   Genes: (ADJIJLNK_02241 and ADJIJLNK_02240 and ADJIJLNK_02239) or ADJIJLNK_03406

2. gamma-butyrobetainyl-CoA: carnitine CoA transferase, EC 2.8.3.21
   gamma-butyrobetainyl-CoA(3-) + (R)-carnitine ⇌ (R)-carnitinyl-CoA(3-) + 4-(trimethylammonio)butanoate  (cytosol)
   Genes: ADJIJLNK_00035

3. crotonobetainyl-CoA: carnitine CoA transferase, EC 2.8.3.21
   (R)-carnitine + (E)-4-(trimethylammonio)but-2-enoyl-CoA(3-) ⇌ (R)-carnitinyl-CoA(3-) + (E)-4-(trimethylammonio)but-2-enoate  (cytosol)
   Genes: ADJIJLNK_00035

4. Carnityl-CoA dehydratse, EC 4.2.1.149
   (R)-carnitinyl-CoA(3-) ⇌ (E)-4-(trimethylammonio)but-2-enoyl-CoA(3-) + water  (cytosol)
   Genes: ADJIJLNK_00033

5. carnitine-CoA racemase, EC 5.1.1
   (R)-carnitinyl-CoA(3-) ⇌ (S)-carnitinyl-CoA(3-)  (cytosol)
   Genes: ADJIJLNK_00033

6. Crotonobetaine-CoA Ligase
   ATP(4-) + coenzyme A(4-) + (E)-4-(trimethylammonio)but-2-enoate → ADP(3-) + (E)-4-(trimethylammonio)but-2-enoyl-CoA(3-) + hydrogenphosphate  (cytosol)
   Genes: ADJIJLNK_00034

7. ATP synthase (four protons for one ATP) (periplasm), EC 3.6.3.14
   ADP(3-) [cytosol] + 4 hydron [periplasm] + hydrogenphosphate [cytosol] ⇌ ATP(4-) [cytosol] + water [cytosol] + 3 hydron [cytosol]
   Genes: (ADJIJLNK_03729 and ADJIJLNK_03721 and ADJIJLNK_03723 and ADJIJLNK_03725 and ADJIJLNK_03724 and ADJIJLNK_03722 and ADJIJLNK_03728 and ADJIJLNK_03726 and ADJIJLNK_03727) or (ADJIJLNK_03721 and ADJIJLNK_03723 and ADJIJLNK_03725 and ADJIJLNK_03724 and ADJIJLNK_03722 and ADJIJLNK_03728 and ADJIJLNK_03726 and ADJIJLNK_03727)

8. polyphosphate kinase
   ATP(4-) + diphosphate(3-) → ADP(3-) + triphosphate(4-)  (cytosol)
   Genes: ADJIJLNK_02496

9. polyphosphate kinase
   ATP(4-) + hydrogenphosphate → ADP(3-) + diphosphate(3-)  (cytosol)
   Genes: ADJIJLNK_02496

10. D-Carnitine-CoA Ligase
   ATP(4-) + coenzyme A(4-) + (S)-carnitine → ADP(3-) + (S)-carnitinyl-CoA(3-) + hydrogenphosphate  (cytosol)
   Genes: ADJIJLNK_00034

11. Carnitine-CoA Ligase
   ATP(4-) + coenzyme A(4-) + (R)-carnitine → ADP(3-) + (R)-carnitinyl-CoA(3-) + hydrogenphosphate  (cytosol)
   Genes: ADJIJLNK_00036

12. NADH dehydrogenase (demethylmenaquinone-8 & 0 protons)
   2-demethylmenaquinone-8 + hydron + NADH(2-) → 2-demethylmenaquinol-8 + NAD(1-)  (cytosol)
   Genes: ADJIJLNK_01154 or ADJIJLNK_01053 or ADJIJLNK_00043 or ADJIJLNK_03703

13. Trimethylamine N-oxide reductase (demethylmenaquinol 8)
   2-demethylmenaquinol-8 + hydron + trimethylamine N-oxide → 2-demethylmenaquinone-8 + water + trimethylammonium  (cytosol)
   Genes: ADJIJLNK_00943 and ADJIJLNK_00944 and ADJIJLNK_00942

14. glycerol-3-phosphate dehydrogenase (demethylmenaquinone-8), EC 1.1.99.5
   2-demethylmenaquinone-8 + sn-glycerol 3-phosphate(2-) → 2-demethylmenaquinol-8 + glycerone phosphate(2-)  (cytosol)
   Genes: ADJIJLNK_02241 and ADJIJLNK_02240 and ADJIJLNK_02239

15. Dimethyl sulfoxide reductase (Demethylmenaquinol 8)
   2-demethylmenaquinol-8 + dimethyl sulfoxide → 2-demethylmenaquinone-8 + dimethyl sulfide + water  (cytosol)
   Genes: ADJIJLNK_00943 and ADJIJLNK_00944 and ADJIJLNK_00942

16. NADPH Quinone Reductase (2-Demethylmenaquinone-8)
   2-demethylmenaquinone-8 + hydron + NADPH(4-) → 2-demethylmenaquinol-8 + NADP(3-)  (cytosol)
   Genes: ADJIJLNK_03012

17. Trimethylamine N-oxide reductase (demethylmenaquinol 8) (periplasm)
   2-demethylmenaquinol-8 [cytosol] + hydron [periplasm] + trimethylamine N-oxide [periplasm] → 2-demethylmenaquinone-8 [cytosol] + water [periplasm] + trimethylammonium [periplasm]
   Genes: (ADJIJLNK_01046 and ADJIJLNK_01045) or (ADJIJLNK_01875 and ADJIJLNK_01876)

18. Hydrogenase (Demethylmenaquinone-8: 2 protons) (periplasm), EC 1.18.99.1
   2-demethylmenaquinone-8 [cytosol] + dihydrogen [cytosol] + 2 hydron [cytosol] → 2-demethylmenaquinol-8 [cytosol] + 2 hydron [periplasm]
   Genes: (ADJIJLNK_01021 and ADJIJLNK_01022 and ADJIJLNK_01020) or (ADJIJLNK_02981 and ADJIJLNK_02984 and ADJIJLNK_02983 and ADJIJLNK_02982)

19. Dimethyl sulfoxide reductase (Demethylmenaquinol 8) (periplasm)
   2-demethylmenaquinol-8 [cytosol] + dimethyl sulfoxide [periplasm] → 2-demethylmenaquinone-8 [cytosol] + dimethyl sulfide [periplasm] + water [periplasm]
   Genes: ADJIJLNK_01875 and ADJIJLNK_01876

20. NADH dehydrogenase (demethylmenaquinone-8 & 3 protons) (periplasm), EC 1.6.5.3
   2-demethylmenaquinone-8 [cytosol] + 4 hydron [cytosol] + NADH(2-) [cytosol] → 2-demethylmenaquinol-8 [cytosol] + 3 hydron [periplasm] + NAD(1-) [cytosol]
   Genes: ADJIJLNK_02279 and ADJIJLNK_02277 and ADJIJLNK_02284 and ADJIJLNK_02282 and ADJIJLNK_02278 and ADJIJLNK_02288 and ADJIJLNK_02276 and ADJIJLNK_02287 and ADJIJLNK_02283 and ADJIJLNK_02281 and ADJIJLNK_02286 and ADJIJLNK_02280 and ADJIJLNK_02285

21. NAD(P) transhydrogenase (periplasm), EC 1.6.1.1
   2 hydron [periplasm] + NADH(2-) [cytosol] + NADP(3-) [cytosol] → 2 hydron [cytosol] + NAD(1-) [cytosol] + NADPH(4-) [cytosol]
   Genes: ADJIJLNK_01601 and ADJIJLNK_01602

22. NADH dehydrogenase (menaquinone-8 & 0 protons)
   hydron + menaquinone-8 + NADH(2-) → menaquinol-8 + NAD(1-)  (cytosol)
   Genes: ADJIJLNK_01154 or ADJIJLNK_03703 or ADJIJLNK_00043 or ADJIJLNK_01053

23. Dimethyl sulfoxide reductase (Menaquinol 8)
   dimethyl sulfoxide + menaquinol-8 → dimethyl sulfide + water + menaquinone-8  (cytosol)
   Genes: (ADJIJLNK_01588 and ADJIJLNK_01589 and ADJIJLNK_01587 and ADJIJLNK_01586) or (ADJIJLNK_00943 and ADJIJLNK_00944 and ADJIJLNK_00942)

24. glycerol-3-phosphate dehydrogenase (menaquinone-8)
   sn-glycerol 3-phosphate(2-) + menaquinone-8 → glycerone phosphate(2-) + menaquinol-8  (cytosol)
   Genes: ADJIJLNK_02241 and ADJIJLNK_02240 and ADJIJLNK_02239

25. Trimethylamine N-oxide reductase (menaquinol 8)
   hydron + menaquinol-8 + trimethylamine N-oxide → water + menaquinone-8 + trimethylammonium  (cytosol)
   Genes: (ADJIJLNK_00943 and ADJIJLNK_00944 and ADJIJLNK_00942) or (ADJIJLNK_01588 and ADJIJLNK_01589 and ADJIJLNK_01587 and ADJIJLNK_01586)

26. Hydrogenase (menaquinone8: 2 protons) (periplasm)
   dihydrogen [cytosol] + 2 hydron [cytosol] + menaquinone-8 [cytosol] → 2 hydron [periplasm] + menaquinol-8 [cytosol]
   Genes: (ADJIJLNK_01021 and ADJIJLNK_01022 and ADJIJLNK_01020) or (ADJIJLNK_02981 and ADJIJLNK_02984 and ADJIJLNK_02983 and ADJIJLNK_02982)

27. Trimethylamine N-oxide reductase (menaquinol 8) (periplasm)
   hydron [periplasm] + menaquinol-8 [cytosol] + trimethylamine N-oxide [periplasm] → water [periplasm] + menaquinone-8 [cytosol] + trimethylammonium [periplasm]
   Genes: (ADJIJLNK_01046 and ADJIJLNK_01045) or (ADJIJLNK_01875 and ADJIJLNK_01876)

28. L-Lactate dehydrogenase (menaquinone), EC 1.1.2.3
   (S)-lactate + menaquinone-8 → menaquinol-8 + pyruvate  (cytosol)
   Genes: (ADJIJLNK_00306 and ADJIJLNK_00308 and ADJIJLNK_00307) or ADJIJLNK_03594

29. Dimethyl sulfoxide reductase (Menaquinol 8) (periplasm)
   dimethyl sulfoxide [periplasm] + menaquinol-8 [cytosol] → dimethyl sulfide [periplasm] + water [periplasm] + menaquinone-8 [cytosol]
   Genes: ADJIJLNK_01875 and ADJIJLNK_01876

30. NADPH Quinone Reductase (Menaquinone-8)
   hydron + menaquinone-8 + NADPH(4-) → menaquinol-8 + NADP(3-)  (cytosol)
   Genes: ADJIJLNK_03012

31. cytochrome oxidase bd (menaquinol-8: 2 protons) (periplasm)
   2 hydron [cytosol] + menaquinol-8 [cytosol] + 0.5 dioxygen [cytosol] → water [cytosol] + 2 hydron [periplasm] + menaquinone-8 [cytosol]
   Genes: ADJIJLNK_01026 and ADJIJLNK_01027

32. NADH dehydrogenase (menaquinone-8 & 3 protons) (periplasm), EC 1.6.5.3
   4 hydron [cytosol] + menaquinone-8 [cytosol] + NADH(2-) [cytosol] → 3 hydron [periplasm] + menaquinol-8 [cytosol] + NAD(1-) [cytosol]
   Genes: ADJIJLNK_02279 and ADJIJLNK_02277 and ADJIJLNK_02284 and ADJIJLNK_02282 and ADJIJLNK_02278 and ADJIJLNK_02288 and ADJIJLNK_02276 and ADJIJLNK_02287 and ADJIJLNK_02283 and ADJIJLNK_02281 and ADJIJLNK_02286 and ADJIJLNK_02280 and ADJIJLNK_02285

33. quinol monooxygenase (menaquinol 8)
   menaquinol-8 + 2 dioxygen → 2 hydron + menaquinone-8 + 2 superoxide  (cytosol)
   Genes: ADJIJLNK_03013

34. nitrite Reductase (NADH), EC 1.7.1.15, 1.7.1.4
   5 hydron + 3 NADH(2-) + nitrite → 2 water + 3 NAD(1-) + ammonium  (cytosol)
   Genes: ADJIJLNK_03348 and ADJIJLNK_03347

35. NAD transhydrogenase, EC 1.6.1.1, 1.6.1.2, 1.6.1.3
   NAD(1-) + NADPH(4-) → NADH(2-) + NADP(3-)  (cytosol)
   Genes: ADJIJLNK_03950

36. NADH dehydrogenase (ubiquinone-8 )
   hydron + NADH(2-) + ubiquinone-8 → NAD(1-) + ubiquinol-8  (cytosol)
   Genes: ADJIJLNK_01154 or ADJIJLNK_00043 or ADJIJLNK_03703 or ADJIJLNK_01053

37. NADH dehydrogenase (ubiquinone-8 & 3 protons) (periplasm), EC 1.6.5.3
   4 hydron [cytosol] + NADH(2-) [cytosol] + ubiquinone-8 [cytosol] → 3 hydron [periplasm] + NAD(1-) [cytosol] + ubiquinol-8 [cytosol]
   Genes: ADJIJLNK_02869

38. cytochrome oxidase bd (ubiquinol-8: 2 protons) (periplasm)
   2 hydron [cytosol] + 0.5 dioxygen [cytosol] + ubiquinol-8 [cytosol] → water [cytosol] + 2 hydron [periplasm] + ubiquinone-8 [cytosol]
   Genes: (ADJIJLNK_01026 and ADJIJLNK_01027) or (ADJIJLNK_00724 and ADJIJLNK_00723 and ADJIJLNK_00725)

39. NADPH Quinone Reductase (Ubiquinone-8)
   hydron + NADPH(4-) + ubiquinone-8 → NADP(3-) + ubiquinol-8  (cytosol)
   Genes: ADJIJLNK_03012

40. hydrogenase (ubiquinone-8: 2 protons) (periplasm)
   dihydrogen [cytosol] + 2 hydron [cytosol] + ubiquinone-8 [cytosol] → 2 hydron [periplasm] + ubiquinol-8 [cytosol]
   Genes: (ADJIJLNK_01021 and ADJIJLNK_01022 and ADJIJLNK_01020) or (ADJIJLNK_02981 and ADJIJLNK_02984 and ADJIJLNK_02983 and ADJIJLNK_02982) or (ADJIJLNK_02711 and ADJIJLNK_02712 and ADJIJLNK_02713 and ADJIJLNK_02709 and ADJIJLNK_02710 and ADJIJLNK_02708)

41. cytochrome oxidase bo3 (ubiquinol-8: 4 protons) (periplasm)
   4 hydron [cytosol] + 0.5 dioxygen [cytosol] + ubiquinol-8 [cytosol] → water [cytosol] + 4 hydron [periplasm] + ubiquinone-8 [cytosol]
   Genes: ADJIJLNK_00428 and ADJIJLNK_00427 and ADJIJLNK_00425 and ADJIJLNK_00426

42. formate dehydrogenase (quinone-8) (periplasm)
   formate [periplasm] + 2 hydron [cytosol] + ubiquinone-8 [cytosol] → carbon dioxide [periplasm] + hydron [periplasm] + ubiquinol-8 [cytosol]
   Genes: (ADJIJLNK_03881 and ADJIJLNK_03883 and ADJIJLNK_03880) or (ADJIJLNK_01473 and ADJIJLNK_01476 and ADJIJLNK_01475)

43. Formate Dehydrogenase (menaquinone-8) (periplasm)
   formate [periplasm] + 2 hydron [cytosol] + menaquinone-8 [cytosol] → carbon dioxide [periplasm] + hydron [periplasm] + menaquinol-8 [cytosol]
   Genes: (ADJIJLNK_01473 and ADJIJLNK_01476 and ADJIJLNK_01475) or (ADJIJLNK_03881 and ADJIJLNK_03883 and ADJIJLNK_03880)

44. pyruvate oxidase
   water + pyruvate + ubiquinone-8 → acetate + carbon dioxide + ubiquinol-8  (cytosol)
   Genes: ADJIJLNK_00919

45. Glucose dehydrogenase (ubiquinone-8 as acceptor) (periplasm)
   D-glucopyranose [periplasm] + water [periplasm] + ubiquinone-8 [cytosol] → D-gluconate [periplasm] + hydron [periplasm] + ubiquinol-8 [cytosol]
   Genes: ADJIJLNK_00119 or ADJIJLNK_00885

46. L-Lactate dehydrogenase (ubiquinone), EC 1.1.2.3
   (S)-lactate + ubiquinone-8 → pyruvate + ubiquinol-8  (cytosol)
   Genes: (ADJIJLNK_00308 and ADJIJLNK_00306 and ADJIJLNK_00307) or ADJIJLNK_03594

47. D-lactate dehydrogenase
   (R)-lactate + ubiquinone-8 → pyruvate + ubiquinol-8  (cytosol)
   Genes: ADJIJLNK_02131

48. quinol monooxygenase (Ubiquinol-8)
   2 dioxygen + ubiquinol-8 → 2 hydron + 2 superoxide + ubiquinone-8  (cytosol)
   Genes: ADJIJLNK_03013

49. succinate dehydrogenase (irreversible)
   ubiquinone-8 + succinate(2-) → fumarate(2-) + ubiquinol-8  (cytosol)
   Genes: ADJIJLNK_00712 and ADJIJLNK_00713 and ADJIJLNK_00714 and ADJIJLNK_00715

Genes: ADJIJLNK_02241, ADJIJLNK_02240, ADJIJLNK_02239, ADJIJLNK_03406, ADJIJLNK_00919, ADJIJLNK_01154, ADJIJLNK_01053, ADJIJLNK_00043, ADJIJLNK_03703, ADJIJLNK_01588, ADJIJLNK_01589, ADJIJLNK_01587, ADJIJLNK_01586, ADJIJLNK_00943, ADJIJLNK_00944, ADJIJLNK_00942, ADJIJLNK_00035, ADJIJLNK_00033, ADJIJLNK_03950, ADJIJLNK_03348, ADJIJLNK_03347, ADJIJLNK_01601, ADJIJLNK_01602, ADJIJLNK_01046, ADJIJLNK_01045, ADJIJLNK_01875, ADJIJLNK_01876, ADJIJLNK_03729, ADJIJLNK_03721, ADJIJLNK_03723, ADJIJLNK_03725, ADJIJLNK_03724, ADJIJLNK_03722, ADJIJLNK_03728, ADJIJLNK_03726, ADJIJLNK_03727, ADJIJLNK_00119, ADJIJLNK_00885, ADJIJLNK_01021, ADJIJLNK_01022, ADJIJLNK_01020, ADJIJLNK_02981, ADJIJLNK_02984, ADJIJLNK_02983, ADJIJLNK_02982, ADJIJLNK_01026, ADJIJLNK_01027, ADJIJLNK_00724, ADJIJLNK_00723, ADJIJLNK_00725, ADJIJLNK_00306, ADJIJLNK_00308, ADJIJLNK_00307, ADJIJLNK_03594, ADJIJLNK_03012, ADJIJLNK_02496, ADJIJLNK_02131, ADJIJLNK_03013, ADJIJLNK_02711, ADJIJLNK_02712, ADJIJLNK_02713, ADJIJLNK_02709, ADJIJLNK_02710, ADJIJLNK_02708, ADJIJLNK_00428, ADJIJLNK_00427, ADJIJLNK_00425, ADJIJLNK_00426, ADJIJLNK_00712, ADJIJLNK_00713, ADJIJLNK_00714, ADJIJLNK_00715, ADJIJLNK_02869, ADJIJLNK_02279, ADJIJLNK_02277, ADJIJLNK_02284, ADJIJLNK_02282, ADJIJLNK_02278, ADJIJLNK_02288, ADJIJLNK_02276, ADJIJLNK_02287, ADJIJLNK_02283, ADJIJLNK_02281, ADJIJLNK_02286, ADJIJLNK_02280, ADJIJLNK_02285, ADJIJLNK_00034, ADJIJLNK_00036, ADJIJLNK_03881, ADJIJLNK_03883, ADJIJLNK_03880, ADJIJLNK_01473, ADJIJLNK_01476, ADJIJLNK_01475

Subsystem: Oxidative Phosphorylation